iJN1411final (janisshin/fitPerturbData): Cell Envelope Biosynthesis  O antigen Biosynthesis
Organism: Pseudomonas putida KT2440
15 reactions and 14 genes.

reaction | equation | compartment | EC | gene rule | PMID
G1PACT: glucosamine 1 phosphate N acetyltransferase | Acetyl CoA + D Glucosamine 1 phosphate => N Acetyl D glucosamine 1 phosphate + CoA + H | cytosol | 2.3.1.157 | PP_5411 | -
UAGDP: UDP N acetylglucosamine diphosphorylase | N Acetyl D glucosamine 1 phosphate + H + UTP => Diphosphate + UDP N acetyl D glucosamine | cytosol | 2.7.7.23 | PP_5411 | -
ACGAMT: UDP N acetylglucosamineundecaprenylphosphate N acetylglucosamine 1 phosphate transferase | UDP N acetyl D glucosamine + Undecaprenyl phosphate => UMP + Undecaprenyl diphospho N acetyl glucosamine | cytosol | - | PP_1804 | -
RHMNT1: alpha D rhamnosyltransferase WbpZ Pseudomonas specific | GDP D rhamnose + Undecaprenyl diphospho N acetyl glucosamine => GMP + Rhamnosyl alpha 1 3 N acetyl glucosamine undecaprenyl diphosphate | cytosol | - | PP_1802 | -
RHMNT2: alpha D rhamnosyltransferase WbpY Pseudomonas specific | 2 GDP D rhamnose + Rhamnosyl alpha 1 3 N acetyl glucosamine undecaprenyl diphosphate => 3n Rhamnosyl alfa 1 3 N acetyl glucosamine undecaprenyl diphosphate + 2 GMP | cytosol | - | PP_1801 | -
UACGAMDH2: UDP D GlcNAc 4 6 dehydratase | UDP N acetyl D glucosamine => H2O + UDP 2 acetamido 2 6 dideoxy D xylo 4 hexulose | cytosol | - | PP_1805 | -
UKQUIVORx: UDP 2 acetamido 2 6 dideoxy D xylo 4 hexulose | H + Nicotinamide adenine dinucleotide reduced + UDP 2 acetamido 2 6 dideoxy D xylo 4 hexulose => NAD+ + UDP 2 acetamido 2 deoxy D quinovose | cytosol | - | PP_1803 | -
UQUIVOT: UDP 2 acetamido 2 deoxy D quinovoseundecaprenylphosphate transferase | Undecaprenyl phosphate + UDP 2 acetamido 2 deoxy D quinovose => UMP + Undecaprenyl diphospho 2 acetamido 2 deoxy D quinovose | cytosol | - | PP_1804 | -
OSKTabcpp: O specific antigen B band Pputida transport via ABC system periplasm | ATP [cytosol] + H2O [cytosol] + Undecaprenyl diphospho 2 acetamido 2 deoxy D quinovose [cytosol] => ADP [cytosol] + H [cytosol] + Phosphate [cytosol] + Undecaprenyl diphospho 2 acetamido 2 deoxy D quinovose [periplasm] | several | - | PP_1778 and PP_1779 | -
PLPSLpp: Pseudomonas LPS O antigen ligase periplasm | lipopolysaccharide core Pputida + Undecaprenyl diphospho 2 acetamido 2 deoxy D quinovose => H + Lipopolysacharide LPS from P putida KT2440 + Undecaprenyl diphosphate | periplasm | - | PP_4936 | -
PLPSabctex: P putida exopolysacharide LPS transport via ABC system periplasm to extracellular | ATP [cytosol] + H2O [cytosol] + Lipopolysacharide LPS from P putida KT2440 [periplasm] => ADP [cytosol] + H [cytosol] + Phosphate [cytosol] + Lipopolysacharide LPS from P putida KT2440 [extra_organism] | several | - | PP_0954 and PP_0953 and PP_0955 and PP_0982 and PP_0983 | -
OSKTpp: O specific antigen B band Pputida transport via flipase | Undecaprenyl diphospho 2 acetamido 2 deoxy D quinovose [cytosol] => Undecaprenyl diphospho 2 acetamido 2 deoxy D quinovose [periplasm] | several | - | - | -
UKQUIVORy: UDP 2 acetamido 2 6 dideoxy D xylo 4 hexulose | H + Nicotinamide adenine dinucleotide phosphate reduced + UDP 2 acetamido 2 6 dideoxy D xylo 4 hexulose => NADP+ + UDP 2 acetamido 2 deoxy D quinovose | cytosol | - | PP_1803 | -
UDCPPtppi: undecaprenyl phosphate transport cytoplasm to periplasm | Undecaprenyl phosphate [periplasm] => Undecaprenyl phosphate [cytosol] | several | - | - | -
UDCPGT: undecaprenol phosphate galactosephosphotransferase | Undecaprenyl phosphate + UDPgalactose => Undecaprenyl diphosphate galactose + UMP | cytosol | - | PP_1804 | -